EMBL GEMs Anaerotruncus colihominis DSM 17241: Amino Acid Metabolism
Organism: Anaerotruncus colihominis DSM 17241
9 reactions and 5 genes.
The model file names no subsystems; reactions are grouped by the subsystem or pathway that their identifiers have in BiGG, VMH, KEGG or MetaCyc, so a group may be only a fragment of its pathway.

reaction | equation | compartment | EC | gene rule | PMID
CITMS: Citramalate synthase | Acetyl-CoA + H2O + Pyruvate => CoA + H+ + Citramalate | cytosol | - | cimA [WP_006875419_1] | -
CITCIa: Citramalate dehydratase | Citramalate <=> H2O + Citraconate | cytosol | - | - | -
CITCIb: 3-methylmalate hydratase | H2O + Citraconate <=> D-erythro-3-Methylmalate | cytosol | 4.2.1.35 | - | -
3MMD: 3-methylmalate dehydrogenase | NAD+ + D-erythro-3-Methylmalate => H+ + NADH + 2-methyl-3-oxosuccinate | cytosol | 1.1.1 | leuB [WP_006874418_1] | -
MOSDC: 2-methyl-3-oxosuccinate decarboxylation | H+ + 2-methyl-3-oxosuccinate => 2-Oxobutanoate + CO2 | cytosol | 4.1.1.3 | none (spontaneous) | -
LDAPAT: LL-diaminopimelate aminotransferase | LL-2,6-Diaminoheptanedioate + 2-Oxoglutarate => L-Glutamate + H+ + H2O + 2,3,4,5-Tetrahydrodipicolinate | cytosol | 2.6.1.83 | NQ528_RS09545 [WP_006875421_1] | -
ORNTAC: Ornithine transacetylase | N2-Acetyl-L-ornithine + L-Glutamate <=> N-Acetyl-L-glutamate + Ornithine | cytosol | 2.3.1.35 | argJ [WP_006873327_1] | -
PACCOAL2: Phenylacetate-CoA ligase (hydroxyphenylacetate) | ATP + CoA + 4-Hydroxyphenylacetate => AMP + Diphosphate + 4 Hydroxyphenylacetyl CoA C29H42N7O18P3S | cytosol | 6.2.1.- | NQ528_RS12610 [WP_006876314_1] | -
PACCOAL3: Phenylacetate-CoA ligase (indoleacetate) | ATP + CoA + Indole 3 acetate => AMP + Diphosphate + S-2-(indol-3-yl)acetyl-CoA | cytosol | - | NQ528_RS12610 [WP_006876314_1] | -

Genes: leuB, cimA, NQ528_RS09545, argJ, NQ528_RS12610